One subsystem of Phenylobacterium-zucineum (paromita98/RECONSTRUCTION-OF-GENOME-SCALE-METABOLIC-MODEL), a genome-scale metabolic model of Phenylobacterium zucineum: 6 reactions and 3 genes.

1. L-arogenate hydro-lyase (decarboxylating; L-phenylalanine-forming), EC 4.2.1.51
   H+ + Pretyrosine → CO2 + H2O + L-Phenylalanine  (cytosol)
   Genes: NC_011144_1_366758_367576

2. L-Phenylalanine:2-oxoglutarate aminotransferase, EC 2.6.1.1, 2.6.1.57, 2.6.1.27
   2-Oxoglutarate + L-Phenylalanine ⇌ L-Glutamate + Phenylpyruvate  (cytosol)
   Genes: NC_011144_1_1853966_1852809 or NC_011144_1_2597668_2598834

3. L-Tyrosine:2-oxoglutarate aminotransferase, EC 2.6.1.1
   2-Oxoglutarate + L-Tyrosine ⇌ L-Glutamate + p-hydroxyphenylpyruvate  (cytosol)
   Genes: NC_011144_1_1853966_1852809 or NC_011144_1_2597668_2598834

4. 2-keto-4-methylthiobutyrate transamination, EC 2.6.1.57
   L-Glutamate + 4-methylthio 2-oxobutyrate ⇌ 2-Oxoglutarate + L-Methionine  (cytosol)
   Genes: NC_011144_1_1853966_1852809

5. L-arogenate:2-oxoglutarate aminotransferase, EC 2.6.1.78
   Oxaloacetate + Pretyrosine ⇌ L-Aspartate + Prephenate  (cytosol)
   Genes: NC_011144_1_1853966_1852809 or NC_011144_1_2597668_2598834

6. prephenate hydro-lyase (decarboxylating; phenylpyruvate-forming), EC 4.2.1.51
   H+ + Prephenate → CO2 + H2O + Phenylpyruvate  (cytosol)
   Genes: NC_011144_1_366758_367576

Genes: NC_011144_1_366758_367576, NC_011144_1_1853966_1852809, NC_011144_1_2597668_2598834

Subsystem: L-phenylalanine biosynthesis III (cytosolic, plants)